A KEGG organism pathway
Organism: Streptomyces sp. CLI2509 (Prokaryotes > Bacteria > Actinomycetota > Streptomyces)
Genes are placed on KEGG's reference pathway by orthology. The organism may not use every step.
Only part of this genome's gene assignments is listed here.

## Reactions
- L-Glutamine => Carbamoyl phosphate. 2 ATP + L-Glutamine + HCO3- + H2O <=> 2 ADP + Orthophosphate + L-Glutamate + Carbamoyl phosphate (R00575, EC 6.3.5.5). Catalysed by carbamoyl-phosphate synthase large subunit: carB (CAC01_27235).
- L-Glutamine => Ammonia. L-Glutamine + H2O <=> L-Glutamate + Ammonia (R00256, EC 6.3.5.5). Catalysed by carbamoyl-phosphate synthase large subunit: carB.
- 2-Oxoglutarate => L-Glutamate. L-Alanine + 2-Oxoglutarate <=> Pyruvate + L-Glutamate (R00258, EC 2.6.1.2). Catalysed by alanine-synthesizing transaminase: CAC01_09915, CAC01_20425.

This pathway is Arginine biosynthesis - Streptomyces sp. CLI2509.
KEGG pathway stcl00220
Class: Metabolism > Amino acid metabolism
